Lactobacillus plantarum strain FlyG10.1.5 (Tjmoutinho/Lactobacillus): Reactions with no subsystem (part 1 of 2)
Organism: Lactiplantibacillus plantarum
288 reactions and 257 genes.

1. N-Acyl-L-aspartate amidohydrolase (rxn00390_c), EC 3.5.1.15
   H2O + N-Acyl-L-aspartate <-> L-Aspartate + Carboxylic acid  (cytosol)
   Genes: 1590_._607_._peg_._2017

2. aminopeptidase (rxn12637_c), EC 3.4.13.18
   H2O + gly-asp-L <-> Glycine + L-Aspartate  (cytosol)
   Genes: 1590_._607_._peg_._111 or 1590_._607_._peg_._1644

3. Gly-Phe aminopeptidase (rxn12846_c), EC 3.4.11.2
   H2O + Gly-Phe <-> Glycine + L-Phenylalanine  (cytosol)
   Genes: 1590_._607_._peg_._111 or 1590_._607_._peg_._1644

4. aminopeptidase (rxn12641_c), EC 3.4.13.18
   H2O + L-alanylglycine <-> Glycine + L-Alanine  (cytosol)
   Genes: 1590_._607_._peg_._111 or 1590_._607_._peg_._1644

5. Gly-Try aminopeptidase (rxn12847_c), EC 3.4.11.2
   H2O + Gly-Tyr <-> Glycine + L-Tyrosine  (cytosol)
   Genes: 1590_._607_._peg_._111 or 1590_._607_._peg_._1644

6. aminopeptidase (rxn12646_c), EC 3.4.13.18
   H2O + Gly-Gln <-> Glycine + L-Glutamine  (cytosol)
   Genes: 1590_._607_._peg_._111 or 1590_._607_._peg_._1644

7. Gly-Cys aminopeptidase (rxn12844_c), EC 3.4.11.2
   H2O + Gly-Cys <-> Glycine + L-Cysteine  (cytosol)
   Genes: 1590_._607_._peg_._111 or 1590_._607_._peg_._1644

8. methionyl aminopeptidase (rxn12634_c)
   H2O + gly-glu-L <-> L-Glutamate + Glycine  (cytosol)
   Genes: 1590_._607_._peg_._111 or 1590_._607_._peg_._1644

9. 10-Formyltetrahydrofolate:L-glutamate ligase (ADP-forming) (rxn01210_c), EC 6.3.2.12, 6.3.2.17
   ATP + L-Glutamate + 10-Formyltetrahydrofolate -> ADP + Phosphate + H+ + 10-Formyl-THF-L-glutamate  (cytosol)
   Genes: (1590_._607_._peg_._2390 or 1590_._607_._peg_._2391 or 1590_._607_._peg_._750) and (1590_._607_._peg_._2390 or 1590_._607_._peg_._2391 or 1590_._607_._peg_._750)

10. methionyl aminopeptidase (rxn12640_c)
   H2O + ala-L-glu-L <-> L-Glutamate + L-Alanine  (cytosol)
   Genes: 1590_._607_._peg_._111 or 1590_._607_._peg_._1644

11. 4-Hydroxy-L-glutamate:2-oxoglutarate aminotransferase (rxn02339_c), EC 2.6.1.23
   2-Oxoglutarate + 4-Hydroxy-L-glutamate <-> L-Glutamate + 4-Hydroxy-2-oxoglutarate  (cytosol)
   Genes: 1590_._607_._peg_._1507 or 1590_._607_._peg_._1972 or 1590_._607_._peg_._2813 or 1590_._607_._peg_._2814 or 1590_._607_._peg_._2969 or 1590_._607_._peg_._421 or 1590_._607_._peg_._423

12. ATP:L-glutamate 1-phosphotransferase (rxn00181_c), EC 2.7.2.13
   ATP + L-Glutamate + H+ <-> ADP + L-Glutamyl 1-phosphate  (cytosol)
   Genes: 1590_._607_._peg_._563

13. GramPositiveBiomass auto biomass (bio1)
   41.2914 ATP + 0.00793966 NAD + 0.00793966 NADP + 0.00793966 CoA + 0.00793966 FAD + 0.00793966 Pyridoxal phosphate + 0.00793966 S-Adenosyl-L-methionine + 0.261005 L-Glutamate + 0.00793966 Heme + 0.00793966 Mn2+ + 0.409331 Glycine + 0.00793966 Zn2+ + 0.267561 L-Alanine + 0.0424026 GTP + 0.323695 L-Lysine + 0.148326 L-Aspartate + 0.00793966 GSH + 0.00793966 Sulfate + 0.193398 L-Arginine + 0.0261242 CTP + 0.261005 L-Glutamine + 0.216753 L-Serine + 0.00793966 TPP + 0.00793966 Cu2+ + 0.113498 L-Methionine + 0.0282247 UTP + 0.00793966 Ca2+ + 0.0544956 L-Tryptophan + 0.176189 L-Phenylalanine + 41.257 H+ + 0.11104 L-Tyrosine + 0.056954 L-Cysteine + 0.00793966 Tetrahydrofolate + 0.00793966 Cl- + 0.34746 L-Leucine + 0.0149236 dATP + 0.00793966 Putrescine + 0.0819482 L-Histidine + 0.161028 L-Proline + 0.148326 L-Asparagine + 0.00793966 Co2+ + 0.307716 L-Valine + 0.186842 L-Threonine + 0.00793966 Calomide + 0.00793966 10-Formyltetrahydrofolate + 0.00793966 K+ + 0.00793966 Riboflavin + 0.0119513 dGTP + 0.00793966 Mg + 0.00793966 Spermidine + 0.270429 L-Isoleucine + 0.00793966 5-Methyltetrahydrofolate + 0.0119513 dCTP + 0.0149236 TTP + 0.00793966 Siroheme + 0.00180606 Bactoprenyl diphosphate + 0.00793966 Fe2+ + 0.00793966 fe3 + 0.00180606 tcam + 0.00793966 ACP + 0.00793966 2-Demethylmenaquinone 8 + 0.00793966 Menaquinone 8 + 0.00858713 phosphatidylethanolamine dioctadecanoyl + 0.00858713 Phosphatidylglycerol dioctadecanoyl + 0.00793966 Ubiquinone-8 + 0.00180606 Peptidoglycan polymer (n subunits) + 0.00180606 glycerol teichoic acid (n=45), linked, unsubstituted + 0.00180606 glycerol teichoic acid (n=45), linked, D-ala substituted + 0.00180606 glycerol teichoic acid (n=45), linked, glucose substituted + 0.00858713 Diisoheptadecanoylphosphatidylethanolamine + 0.00858713 Dianteisoheptadecanoylphosphatidylethanolamine + 0.00858713 Diisoheptadecanoylphosphatidylglycerol + 0.00858713 Dianteisoheptadecanoylphosphatidylglycerol + 0.00180606 Stearoyllipoteichoic acid (n=24), linked, unsubstituted + 0.00180606 Isoheptadecanoyllipoteichoic acid (n=24), linked, unsubstituted + 0.00180606 Anteisoheptadecanoyllipoteichoic acid (n=24), linked, unsubstituted + 0.00180606 Stearoyllipoteichoic acid (n=24), linked, glucose substituted + 0.00180606 Isoheptadecanoyllipoteichoic acid (n=24), linked, glucose substituted + 0.00180606 Anteisoheptadecanoyllipoteichoic acid (n=24), linked, glucose substituted + 0.00180606 Stearoyllipoteichoic acid (n=24), linked, N-acetyl-D-glucosamine + 0.00180606 Isoheptadecanoyllipoteichoic acid (n=24), linked, N-acetyl-D-glucosamine + 0.00180606 Anteisoheptadecanoyllipoteichoic acid (n=24), linked, N-acetyl-D-glucosamine + 0.00180606 Stearoyllipoteichoic acid (n=24), linked, D-alanine substituted + 0.00180606 Isoheptadecanoyllipoteichoic acid (n=24), linked, D-alanine substituted + 0.00180606 Anteisoheptadecanoyllipoteichoic acid (n=24), linked, D-alanine substituted + 0.00858713 Stearoylcardiolipin (B. subtilis) + 0.00858713 Isoheptadecanoylcardiolipin (B. subtilis) + 0.00858713 Anteisoheptadecanoylcardiolipin (B. subtilis) + Protein biosynthesis + DNA replication + RNA transcription -> 45.354 H2O + 41.257 ADP + 41.2491 Phosphate + 0.184896 PPi + 0.00793966 Dimethylbenzimidazole + 0.00793966 Cobinamide + Biomass + 0.00793966 apo-ACP + 0.00722423 Peptidoglycan polymer (n-1 subunits)  (cytosol)

14. Teichoic acid (glucose substituted) export (rxn10195_c), EC 3.6.3.40
   Prenol-45n teichoic acid-glucose substituted + Peptidoglycan polymer (n-1 subunits) <-> H+ + Undecaprenylphosphate + glycerol teichoic acid (n=45), linked, glucose substituted  (cytosol)
   Genes: 1590_._607_._peg_._21 and 1590_._607_._peg_._22

15. Teichoic acid (unsubstituted) export (rxn10194_c), EC 3.6.3.40
   Prenol-45n teichoic acid + Peptidoglycan polymer (n-1 subunits) <-> H+ + Undecaprenylphosphate + glycerol teichoic acid (n=45), linked, unsubstituted  (cytosol)
   Genes: 1590_._607_._peg_._21 and 1590_._607_._peg_._22

16. Teichoic acid (D-alanine substituted) export (rxn10196_c), EC 3.6.3.40
   Prenol-45n teichoic acid-alanine substituted + Peptidoglycan polymer (n-1 subunits) <-> H+ + Undecaprenylphosphate + glycerol teichoic acid (n=45), linked, D-ala substituted  (cytosol)
   Genes: 1590_._607_._peg_._21 and 1590_._607_._peg_._22

17. Peptidoglycan subunit synthesis (rxn10199_c)
   Undecaprenyl-diphospho-N-acetylmuramoyl--N-acetylglucosamine-L-ala-D-glu-meso-2-6-diaminopimeloyl-D-ala-D-ala + Peptidoglycan polymer (n-1 subunits) <-> Bactoprenyl diphosphate + Peptidoglycan polymer (n subunits)  (cytosol)
   Genes: 1590_._607_._peg_._1496 or 1590_._607_._peg_._418

18. methionyl aminopeptidase (rxn12644_c)
   H2O + ala-L-Thr-L <-> L-Alanine + L-Threonine  (cytosol)
   Genes: 1590_._607_._peg_._111 or 1590_._607_._peg_._1644

19. aminopeptidase (rxn12639_c), EC 3.4.13.18
   H2O + Ala-Gln <-> L-Alanine + L-Glutamine  (cytosol)
   Genes: 1590_._607_._peg_._111 or 1590_._607_._peg_._1644

20. aminopeptidase (rxn12633_c), EC 3.4.13.18
   H2O + ala-L-asp-L <-> L-Alanine + L-Aspartate  (cytosol)
   Genes: 1590_._607_._peg_._111 or 1590_._607_._peg_._1644

21. aminopeptidase (rxn12642_c), EC 3.4.13.18
   H2O + Ala-His <-> L-Alanine + L-Histidine  (cytosol)
   Genes: 1590_._607_._peg_._111 or 1590_._607_._peg_._1644

22. methionyl aminopeptidase (rxn12636_c)
   H2O + H+ + met-L-ala-L <-> L-Alanine + L-Methionine  (cytosol)
   Genes: 1590_._607_._peg_._111 or 1590_._607_._peg_._1644

23. aminopeptidase (rxn12635_c), EC 3.4.13.18
   H2O + Gly-Met <-> Glycine + L-Methionine  (cytosol)
   Genes: 1590_._607_._peg_._111 or 1590_._607_._peg_._1644

24. Gly-Leu aminopeptidase (rxn12845_c), EC 3.4.11.2
   H2O + Gly-Leu <-> Glycine + L-Leucine  (cytosol)
   Genes: 1590_._607_._peg_._111 or 1590_._607_._peg_._1644

25. Glycodeoxycholate amidohydrolase (rxn03094_c), EC 3.5.1.24
   H2O + Glycodeoxycholate <-> Glycine + Deoxycholate  (cytosol)
   Genes: 1590_._607_._peg_._2696 or 1590_._607_._peg_._2782

26. methionyl aminopeptidase (rxn12645_c)
   H2O + gly-asn-L <-> Glycine + L-Asparagine  (cytosol)
   Genes: 1590_._607_._peg_._111 or 1590_._607_._peg_._1644

27. Taurodeoxycholate amidohydrolase (rxn03095_c), EC 3.5.1.24
   H2O + Taurodeoxycholate <-> Taurine + Deoxycholate  (cytosol)
   Genes: 1590_._607_._peg_._2696 or 1590_._607_._peg_._2782

28. L-Histidinol:NAD+ oxidoreductase (rxn00859_c), EC 1.1.1.23
   H2O + 2 NAD + L-Histidinol <-> 2 NADH + 3 H+ + L-Histidine  (cytosol)
   Genes: 1590_._607_._peg_._1903 or 1590_._607_._peg_._1904

29. thiazole phosphate synthesis (rxn09310_c)
   ATP + L-Tyrosine + L-Cysteine + 1-deoxy-D-xylulose5-phosphate -> H2O + CO2 + PPi + AMP + L-Alanine + 2 H+ + 4-Methyl-5--2-phosphoethyl-thiazole + 4-Hydroxy-benzylalcohol  (cytosol)
   Genes: 1590_._607_._peg_._1317 or 1590_._607_._peg_._1318

30. O-Succinyl-L-homoserine succinate-lyase (adding cysteine) (rxn01816_c), EC 2.5.1.48
   Succinate + H+ + Cystathionine <-> L-Cysteine + O-Succinyl-L-homoserine  (cytosol)
   Genes: 1590_._607_._peg_._2773

31. O-Acylcarnitine acylhydrolase (rxn06062_c), EC 3.1.1.28
   H2O + O-Acylcarnitine <-> Carboxylic acid + H+ + Carnitine  (cytosol)
   Genes: 1590_._607_._peg_._1349

32. rxn07056 (rxn07056_c), EC 3.5.1.1, 3.5.1.12, 3.5.1.19
   H2O + Amide <-> NH3 + Carboxylic acid  (cytosol)
   Genes: 1590_._607_._peg_._1890 or 1590_._607_._peg_._2059 or 1590_._607_._peg_._2210 or 1590_._607_._peg_._281

33. palmitoyl-lipoteichoic acid synthesis (n=24), linked, glucose substituted (rxn10298_c), EC 2.4.1.52
   24 UDP-glucose + Palmitoyllipoteichoic acid (n=24), linked, unsubstituted <-> 24 UDP + Palmitoyllipoteichoic acid (n=24), linked, glucose substituted  (cytosol)
   Genes: 1590_._607_._peg_._499 or 1590_._607_._peg_._500 or 1590_._607_._peg_._506

34. [Acyl-carrier-protein] acetyltransferase (rxn05457_c)
   CoA + Myristoyl-ACP <-> Myristoyl-CoA + ACP  (cytosol)
   Genes: 1590_._607_._peg_._1573

35. stearyl-ACP:[acyl-carrier-protein] transferase (rxn05459_c), EC 2.3.1.3
   CoA + H+ + Octodecanoyl-ACP <-> strcoa + ACP  (cytosol)
   Genes: 1590_._607_._peg_._1573

36. 13-methyl-tetra-decanoyl-ACP:[acyl-carrier-protein] transferase (rxn05453_c), EC 2.3.1.0
   CoA + 2 H+ + 13-methyl-tetra-decanoyl-ACP <-> fa3coa + ACP  (cytosol)
   Genes: 1590_._607_._peg_._1573

37. 2-methylbutanoyl-CoA:[acyl-carrier-protein] transferase (rxn05358_c), EC 2.3.1.0
   2-Methylbutyryl-CoA + ACP <-> CoA + H+ + 2-methylbutyryl-ACP  (cytosol)
   Genes: 1590_._607_._peg_._1573

38. 4-methyl-3-oxo-hexanoyl-ACP:malonyl-[acyl-carrier-protein] C-acyltransferase (decarboxylating) (rxn05359_c), EC 2.3.1.0
   Malonyl-acyl-carrierprotein- + 2-methylbutyryl-ACP -> CO2 + ACP + 4-methyl-3-oxo-hexanoyl-ACP  (cytosol)
   Genes: (1590_._607_._peg_._1025 or 1590_._607_._peg_._1575) and 1590_._607_._peg_._1571

39. 2-methylpropionyl-CoA:[acyl-carrier-protein] transferase (rxn05408_c), EC 2.3.1.0
   Isobutyryl-CoA + ACP <-> CoA + H+ + isobutyryl-ACP  (cytosol)
   Genes: 1590_._607_._peg_._1573

40. 2-methylpropionyl-ACP:malonyl-[acyl-carrier-protein] C-acyltransferase (decarboxylating) (rxn05409_c), EC 2.3.1.0
   Malonyl-acyl-carrierprotein- + isobutyryl-ACP -> CO2 + ACP + 4-methyl-3-oxo-pentanoyl-ACP  (cytosol)
   Genes: (1590_._607_._peg_._1025 or 1590_._607_._peg_._1575) and 1590_._607_._peg_._1571

41. 14-methyl-hexa-decanoyl-ACP:[acyl-carrier-protein] transferase (rxn05452_c), EC 2.3.1.0
   CoA + 2 H+ + 14-methyl-hexa-decanoyl-ACP <-> fa12coa + ACP  (cytosol)
   Genes: 1590_._607_._peg_._1573

42. anteisoheptadecanoyl-glycerol-3-phosphate O-acyltransferase (rxn10206_c), EC 2.3.1.15
   Glycerol-3-phosphate + fa12coa -> CoA + 1-anteisoheptadecanoyl-sn-glycerol 3-phosphate  (cytosol)

43. anteisoheptadecanoyl-1-acylglycerol-3-phosphate O-acyltransferase (rxn10215_c), EC 2.3.1.51
   fa12coa + 1-anteisoheptadecanoyl-sn-glycerol 3-phosphate -> CoA + H+ + 1,2-dianteisoheptadecanoyl-sn-glycerol 3-phosphate  (cytosol)

44. anteisoheptadecanoyl-phosphatidate cytidylyltransferase (rxn10221_c), EC 2.7.7.41
   CTP + 1,2-dianteisoheptadecanoyl-sn-glycerol 3-phosphate <-> PPi + H+ + CDP-1,2-dianteisoheptadecanoylglycerol  (cytosol)
   Genes: 1590_._607_._peg_._2739

45. anteisoheptadecanoyl-CDPdiacylglycerol:sn-glycerol-3-phosphate 3-phosphatidyltransferase (rxn10260_c), EC 2.7.8.5
   Glycerol-3-phosphate + CDP-1,2-dianteisoheptadecanoylglycerol <-> CMP + Dianteisoheptadecanoylphosphatidylglycerophosphate  (cytosol)
   Genes: 1590_._607_._peg_._2372

46. anteisoheptadecanoyl-Phosphatidylglycerophosphate phosphohydrolase (rxn10266_c), EC 3.1.3.27
   H2O + Dianteisoheptadecanoylphosphatidylglycerophosphate -> Phosphate + H+ + Dianteisoheptadecanoylphosphatidylglycerol  (cytosol)

47. anteisoheptadecanoyl-cardiolipin synthase (rxn10338_c)
   2 Dianteisoheptadecanoylphosphatidylglycerol -> Glycerol + Anteisoheptadecanoylcardiolipin (B. subtilis)  (cytosol)

48. Glycerophosphodiester phosphodiesterase (Glycerophosphoglycerol) (rxn08669_c), EC 3.1.4.46
   H2O + Glycerophosphoglycerol <-> H+ + Glycerol-3-phosphate + Glycerol  (cytosol)
   Genes: 1590_._607_._peg_._1661 or 1590_._607_._peg_._1881 or 1590_._607_._peg_._484

49. isopentadecanoyl-CDPdiacylglycerol:sn-glycerol-3-phosphate 3-phosphatidyltransferase (rxn10262_c), EC 2.7.8.5
   Glycerol-3-phosphate + CDP-1,2-diisopentadecanoylglycerol <-> CMP + Diisopentadecanoylphosphatidylglycerophosphate  (cytosol)
   Genes: 1590_._607_._peg_._2372

50. anteisopentadecanoyl-CDPdiacylglycerol:sn-glycerol-3-phosphate 3-phosphatidyltransferase (rxn10263_c), EC 2.7.8.5
   Glycerol-3-phosphate + CDP-1,2-dianteisopentadecanoylglycerol <-> CMP + Dianteisopentadecanoylphosphatidylglycerophosphate  (cytosol)
   Genes: 1590_._607_._peg_._2372

51. Phosphatidylglycerol synthase (n-C16:0) (rxn09111_c), EC 2.7.8.5
   Glycerol-3-phosphate + CDP-1,2-dihexadecanoylglycerol <-> CMP + Phosphatidylglycerophosphate dihexadecanoyl  (cytosol)
   Genes: 1590_._607_._peg_._2372

52. Phosphatidylglycerol synthase (n-C18:1) (rxn09114_c), EC 2.7.8.5
   Glycerol-3-phosphate + CDP-1,2-dioctadec-11-enoylglycerol <-> CMP + Phosphatidylglycerophosphate dioctadec-11-enoyl  (cytosol)
   Genes: 1590_._607_._peg_._2372

53. isohexadecanoyl-CDPdiacylglycerol:sn-glycerol-3-phosphate 3-phosphatidyltransferase (rxn10264_c), EC 2.7.8.5
   Glycerol-3-phosphate + CDP-1,2-diisohexadecanoylglycerol <-> CMP + Diisohexadecanoylphosphatidylglycerophosphate  (cytosol)
   Genes: 1590_._607_._peg_._2372

54. Phosphatidylglycerol synthase (n-C18:0) (rxn09113_c), EC 2.7.8.5
   Glycerol-3-phosphate + CDP-1,2-dioctadecanoylglycerol <-> CMP + Phosphatidylglycerophosphate dioctadecanoyl  (cytosol)
   Genes: 1590_._607_._peg_._2372

55. Phosphatidylglycerol synthase (n-C14:1) (rxn09110_c), EC 2.7.8.5
   Glycerol-3-phosphate + CDP-1,2-ditetradec-7-enoylglycerol <-> CMP + Phosphatidylglycerophosphate ditetradec-7-enoyl  (cytosol)
   Genes: 1590_._607_._peg_._2372

56. Phosphatidylglycerol synthase (n-C14:0) (rxn09109_c), EC 2.7.8.5
   Glycerol-3-phosphate + CDP-1,2-ditetradecanoylglycerol <-> CMP + Phosphatidylglycerophosphate ditetradecanoyl  (cytosol)
   Genes: 1590_._607_._peg_._2372

57. isoheptadecanoyl-CDPdiacylglycerol:sn-glycerol-3-phosphate 3-phosphatidyltransferase (rxn10259_c), EC 2.7.8.5
   Glycerol-3-phosphate + CDP-1,2-diisoheptadecanoylglycerol <-> CMP + Diisoheptadecanoylphosphatidylglycerophosphate  (cytosol)
   Genes: 1590_._607_._peg_._2372

58. isoheptadecanoyl-Phosphatidylglycerophosphate phosphohydrolase (rxn10265_c), EC 3.1.3.27
   H2O + Diisoheptadecanoylphosphatidylglycerophosphate -> Phosphate + H+ + Diisoheptadecanoylphosphatidylglycerol  (cytosol)

59. isoheptadecanoyl-cardiolipin synthase (rxn10337_c)
   2 Diisoheptadecanoylphosphatidylglycerol -> Glycerol + Isoheptadecanoylcardiolipin (B. subtilis)  (cytosol)

60. isotetradecanoyl-CDPdiacylglycerol:sn-glycerol-3-phosphate 3-phosphatidyltransferase (rxn10261_c), EC 2.7.8.5
   Glycerol-3-phosphate + CDP-1,2-diisotetradecanoylglycerol <-> CMP + Diisotetradecanoylphosphatidylglycerophosphate  (cytosol)
   Genes: 1590_._607_._peg_._2372

61. Phosphatidylglycerol synthase (n-C12:0) (rxn09108_c), EC 2.7.8.5
   Glycerol-3-phosphate + CDP-1,2-didodecanoylglycerol <-> CMP + Phosphatidylglycerophosphate didodecanoyl  (cytosol)
   Genes: 1590_._607_._peg_._2372

62. Phosphatidylglycerol synthase (n-C16:1) (rxn09112_c), EC 2.7.8.5
   Glycerol-3-phosphate + CDP-1,2-dihexadec-9-enoylglycerol <-> CMP + Phosphatidylglycerophosphate dihexadec-9-enoyl  (cytosol)
   Genes: 1590_._607_._peg_._2372

63. isoheptadecanoyl-glycerol-3-phosphate O-acyltransferase (rxn10205_c), EC 2.3.1.15
   Glycerol-3-phosphate + fa11coa -> CoA + 1-isoheptadecanoyl-sn-glycerol 3-phosphate  (cytosol)

64. isoheptadecanoyl-1-acylglycerol-3-phosphate O-acyltransferase (rxn10214_c), EC 2.3.1.51
   fa11coa + 1-isoheptadecanoyl-sn-glycerol 3-phosphate -> CoA + H+ + 1,2-diisoheptadecanoyl-sn-glycerol 3-phosphate  (cytosol)

65. isoheptadecanoyl-phosphatidate cytidylyltransferase (rxn10220_c), EC 2.7.7.41
   CTP + 1,2-diisoheptadecanoyl-sn-glycerol 3-phosphate <-> PPi + H+ + CDP-1,2-diisoheptadecanoylglycerol  (cytosol)
   Genes: 1590_._607_._peg_._2739

66. isoheptadecanoyl-CDPdiacylglycerol-serine O-phosphatidyltransferase (rxn10226_c), EC 2.7.8.8
   L-Serine + CDP-1,2-diisoheptadecanoylglycerol -> CMP + 2 H+ + Diisoheptadecanoylphosphatidylserine  (cytosol)

67. isoheptadecanoyl-phosphatidylserine decarboxylase (rxn10232_c), EC 4.1.1.65
   2 H+ + Diisoheptadecanoylphosphatidylserine -> CO2 + Diisoheptadecanoylphosphatidylethanolamine  (cytosol)

68. isoheptadecanoyl-Diacylglycerol kinase (rxn10253_c), EC 2.7.1.107
   ADP + 1,2-diisoheptadecanoyl-sn-glycerol 3-phosphate -> ATP + 1,2-Diisoheptadecanoyl-sn-glycerol  (cytosol)

69. isoheptadecanoyl-UDP-glucosyltransferase (monoglucosyl) (rxn10283_c)
   UDP-glucose + 1,2-Diisoheptadecanoyl-sn-glycerol -> UDP + Monoglucosyl-1,2 diisoheptadecanoylglycerol  (cytosol)

70. isoheptadecanoyl-UDP-glucosyltransferase (diglucosyl) (rxn10274_c)
   UDP-glucose + Monoglucosyl-1,2 diisoheptadecanoylglycerol -> UDP + Diglucosyl-1,2 diisoheptadecanoylglycerol  (cytosol)

71. isoheptadecanoyl-lipoteichoic acid synthesis (n=24), linked, unsubstituted (rxn10292_c), EC 2.7.8.12
   24 CDPglycerol + Diglucosyl-1,2 diisoheptadecanoylglycerol -> 24 CMP + 24 H+ + Isoheptadecanoyllipoteichoic acid (n=24), linked, unsubstituted  (cytosol)

72. isoheptadecanoyl-lipoteichoic acid synthesis (n=24), linked, glucose substituted (rxn10301_c), EC 2.4.1.52
   24 UDP-glucose + Isoheptadecanoyllipoteichoic acid (n=24), linked, unsubstituted <-> 24 UDP + Isoheptadecanoyllipoteichoic acid (n=24), linked, glucose substituted  (cytosol)
   Genes: 1590_._607_._peg_._499 or 1590_._607_._peg_._500 or 1590_._607_._peg_._506

73. isoheptadecanoyl-lipoteichoic acid synthesis (n=24), unlinked, D-alanine substituted (rxn10319_c)
   24 ATP + 24 D-Alanine + Isoheptadecanoyllipoteichoic acid (n=24), linked, unsubstituted -> 24 PPi + 24 AMP + 48 H+ + Isoheptadecanoyllipoteichoic acid (n=24), linked, D-alanine substituted  (cytosol)
   Genes: 1590_._607_._peg_._2709

74. isoheptadecanoyl-lipoteichoic acid synthesis (n=24), linked, N-acetylglucosamine substituted (rxn10310_c), EC 2.7.8.-
   24 UDP-N-acetylglucosamine + Isoheptadecanoyllipoteichoic acid (n=24), linked, unsubstituted -> 24 UDP + Isoheptadecanoyllipoteichoic acid (n=24), linked, N-acetyl-D-glucosamine  (cytosol)

75. Lysophospholipase L2 (2-acylglycerophosphotidate, n-C18:0) (rxn08822_c), EC 3.1.1.5
   2 H+ + Glycerol-3-phosphate + ocdca -> H2O + 2-octadecanoyl-sn-glycerol 3-phosphate  (cytosol)

76. Phospholipase A1 (phosphatidate, n-C18:0) (periplasm) (rxn09128_c), EC 3.1.1.32
   H+ + ocdca + 2-octadecanoyl-sn-glycerol 3-phosphate -> H2O + 1,2-dioctadecanoyl-sn-glycerol 3-phosphate  (cytosol)

77. CDP-diacylglycerol synthetase (n-C18:0) (rxn08311_c), EC 2.7.7.41
   CTP + 1,2-dioctadecanoyl-sn-glycerol 3-phosphate <-> PPi + H+ + CDP-1,2-dioctadecanoylglycerol  (cytosol)
   Genes: 1590_._607_._peg_._2739

78. diacylglycerol kinase (n-C18:0) (rxn08299_c), EC 2.7.1.107
   ADP + 1,2-dioctadecanoyl-sn-glycerol 3-phosphate -> ATP + 1,2-Diacyl-sn-glycerol dioctadecanoyl  (cytosol)

79. stearoyl-UDP-glucosyltransferase (monoglucosyl) (rxn10282_c)
   UDP-glucose + 1,2-Diacyl-sn-glycerol dioctadecanoyl -> UDP + Monoglucosyl-1,2 distearoylglycerol  (cytosol)

80. stearoyl-UDP-glucosyltransferase (diglucosyl) (rxn10273_c)
   UDP-glucose + Monoglucosyl-1,2 distearoylglycerol -> UDP + Diglucosyl-1,2 distearoylglycerol  (cytosol)

81. stearoyl-lipoteichoic acid synthesis (n=24), linked, unsubstituted (rxn10291_c), EC 2.7.8.12
   24 CDPglycerol + Diglucosyl-1,2 distearoylglycerol -> 24 CMP + 24 H+ + Stearoyllipoteichoic acid (n=24), linked, unsubstituted  (cytosol)

82. stearoyl-lipoteichoic acid synthesis (n=24), linked, glucose substituted (rxn10300_c), EC 2.4.1.52
   24 UDP-glucose + Stearoyllipoteichoic acid (n=24), linked, unsubstituted <-> 24 UDP + Stearoyllipoteichoic acid (n=24), linked, glucose substituted  (cytosol)
   Genes: 1590_._607_._peg_._499 or 1590_._607_._peg_._500 or 1590_._607_._peg_._506

83. stearoyl-lipoteichoic acid synthesis (n=24), unlinked, D-alanine substituted (rxn10318_c)
   24 ATP + 24 D-Alanine + Stearoyllipoteichoic acid (n=24), linked, unsubstituted -> 24 PPi + 24 AMP + 48 H+ + Stearoyllipoteichoic acid (n=24), linked, D-alanine substituted  (cytosol)
   Genes: 1590_._607_._peg_._2709

84. stearoyl-lipoteichoic acid synthesis (n=24), linked, N-acetylglucosamine substituted (rxn10309_c), EC 2.7.8.-
   24 UDP-N-acetylglucosamine + Stearoyllipoteichoic acid (n=24), linked, unsubstituted -> 24 UDP + Stearoyllipoteichoic acid (n=24), linked, N-acetyl-D-glucosamine  (cytosol)

85. anteisoheptadecanoyl-CDPdiacylglycerol-serine O-phosphatidyltransferase (rxn10227_c), EC 2.7.8.8
   L-Serine + CDP-1,2-dianteisoheptadecanoylglycerol -> CMP + 2 H+ + Dianteisoheptadecanoylphosphatidylserine  (cytosol)

86. anteisoheptadecanoyl-phosphatidylserine decarboxylase (rxn10233_c), EC 4.1.1.65
   2 H+ + Dianteisoheptadecanoylphosphatidylserine -> CO2 + Dianteisoheptadecanoylphosphatidylethanolamine  (cytosol)

87. anteisoheptadecanoyl-Diacylglycerol kinase (rxn10254_c), EC 2.7.1.107
   ADP + 1,2-dianteisoheptadecanoyl-sn-glycerol 3-phosphate -> ATP + 1,2-Dianteisoheptadecanoyl-sn-glycerol  (cytosol)

88. anteisoheptadecanoyl-UDP-glucosyltransferase (monoglucosyl) (rxn10284_c)
   UDP-glucose + 1,2-Dianteisoheptadecanoyl-sn-glycerol -> UDP + Monoglucosyl-1,2 dianteisoheptadecanoylglycerol  (cytosol)

89. anteisoheptadecanoyl-UDP-glucosyltransferase (diglucosyl) (rxn10275_c)
   UDP-glucose + Monoglucosyl-1,2 dianteisoheptadecanoylglycerol -> UDP + Diglucosyl-1,2 dianteisoheptadecanoylglycerol  (cytosol)

90. anteisoheptadecanoyl-lipoteichoic acid synthesis (n=24), linked, unsubstituted (rxn10293_c), EC 2.7.8.12
   24 CDPglycerol + Diglucosyl-1,2 dianteisoheptadecanoylglycerol -> 24 CMP + 24 H+ + Anteisoheptadecanoyllipoteichoic acid (n=24), linked, unsubstituted  (cytosol)

91. anteisoheptadecanoyl-lipoteichoic acid synthesis (n=24), linked, glucose substituted (rxn10302_c), EC 2.4.1.52
   24 UDP-glucose + Anteisoheptadecanoyllipoteichoic acid (n=24), linked, unsubstituted <-> 24 UDP + Anteisoheptadecanoyllipoteichoic acid (n=24), linked, glucose substituted  (cytosol)
   Genes: 1590_._607_._peg_._499 or 1590_._607_._peg_._500 or 1590_._607_._peg_._506

92. anteisoheptadecanoyl-lipoteichoic acid synthesis (n=24), unlinked, D-alanine substituted (rxn10320_c)
   24 ATP + 24 D-Alanine + Anteisoheptadecanoyllipoteichoic acid (n=24), linked, unsubstituted -> 24 PPi + 24 AMP + 48 H+ + Anteisoheptadecanoyllipoteichoic acid (n=24), linked, D-alanine substituted  (cytosol)
   Genes: 1590_._607_._peg_._2709

93. anteisoheptadecanoyl-lipoteichoic acid synthesis (n=24), linked, N-acetylglucosamine substituted (rxn10311_c), EC 2.7.8.-
   24 UDP-N-acetylglucosamine + Anteisoheptadecanoyllipoteichoic acid (n=24), linked, unsubstituted -> 24 UDP + Anteisoheptadecanoyllipoteichoic acid (n=24), linked, N-acetyl-D-glucosamine  (cytosol)

94. 12-methyl-tetra-decanoyl-ACP:[acyl-carrier-protein] transferase (rxn05451_c), EC 2.3.1.0
   CoA + 2 H+ + 12-methyl-tetra-decanoyl-ACP <-> fa4coa + ACP  (cytosol)
   Genes: 1590_._607_._peg_._1573

95. 12-methyl-tridecanoyl-ACP:[acyl-carrier-protein] transferase (rxn05455_c), EC 2.3.1.0
   CoA + 2 H+ + 12-methyl-tridecanoyl-ACP <-> fa1coa + ACP  (cytosol)
   Genes: 1590_._607_._peg_._1573

96. 15-methyl-hexa-decanoyl-ACP:[acyl-carrier-protein] transferase (rxn05454_c), EC 2.3.1.0
   CoA + 2 H+ + 15-methyl-hexa-decanoyl-ACP <-> fa11coa + ACP  (cytosol)
   Genes: 1590_._607_._peg_._1573

97. 14-methyl-pentadecanoyl-ACP:[acyl-carrier-protein] transferase (rxn05456_c), EC 2.3.1.0
   CoA + 2 H+ + 14-methyl-pentadecanoyl-ACP <-> fa6coa + ACP  (cytosol)
   Genes: 1590_._607_._peg_._1573

98. 3-methylbutanoyl-CoA:[acyl-carrier-protein] transferase (rxn05383_c), EC 2.3.1.0
   Isovaleryl-CoA + ACP <-> CoA + H+ + isovaleryl-ACP  (cytosol)
   Genes: 1590_._607_._peg_._1573

99. 3-methylbutanoyl-ACP:malonyl-[acyl-carrier-protein] C-acyltransferase (decarboxylating) (rxn05384_c), EC 2.3.1.0
   Malonyl-acyl-carrierprotein- + isovaleryl-ACP -> CO2 + ACP + 5-methyl-3-oxo-hexanoyl-ACP  (cytosol)
   Genes: (1590_._607_._peg_._1025 or 1590_._607_._peg_._1575) and 1590_._607_._peg_._1571

100. 5-methyl-3-oxo-hexanoyl-ACP:NADP+ oxidoreductase (rxn05385_c), EC 1.1.1.0
   NADPH + H+ + 5-methyl-3-oxo-hexanoyl-ACP -> NADP + 5-methyl-3-hydroxy-hexanoyl-ACP  (cytosol)

101. 5-methyl-3-hydroxy-hexanoyl-ACP hydro-lyase (rxn05386_c), EC 4.2.1.0
   5-methyl-3-hydroxy-hexanoyl-ACP -> H2O + 5-methyl-trans-hex-2-enoyl-ACP  (cytosol)

102. 5-methyl-trans-hex-2-enoyl-ACP:NAD+ oxidoreductase (A-specific) (rxn05439_c), EC 1.3.1.0
   NADH + H+ + 5-methyl-trans-hex-2-enoyl-ACP -> NAD + 5-methyl-hexanoyl-ACP  (cytosol)
   Genes: 1590_._607_._peg_._1565

103. 5-methyl-hexanoyl-ACP:malonyl-[acyl-carrier-protein] C-acyltransferase (decarboxylating) (rxn05388_c), EC 2.3.1.0
   Malonyl-acyl-carrierprotein- + 5-methyl-hexanoyl-ACP -> CO2 + ACP + 7-methyl-3-oxo-octanoyl-ACP  (cytosol)
   Genes: (1590_._607_._peg_._1025 or 1590_._607_._peg_._1575) and 1590_._607_._peg_._1571

104. 7-methyl-3-oxo-octanoyl-ACP:NADP+ oxidoreductase (rxn05389_c), EC 1.1.1.0
   NADPH + H+ + 7-methyl-3-oxo-octanoyl-ACP -> NADP + 7-methyl-3-hydroxy-octanoyl-ACP  (cytosol)

105. 7-methyl-3-hydroxy-octanoyl-ACP hydro-lyase (rxn05390_c), EC 4.2.1.0
   7-methyl-3-hydroxy-octanoyl-ACP -> H2O + 7-methyl-trans-oct-2-enoyl-ACP  (cytosol)

106. 7-methyl-trans-oct-2-enoyl-ACP:NAD+ oxidoreductase (A-specific) (rxn05440_c), EC 1.3.1.0
   NADH + H+ + 7-methyl-trans-oct-2-enoyl-ACP -> NAD + 7-methyl-octanoyl-ACP  (cytosol)
   Genes: 1590_._607_._peg_._1565

107. 7-methyl-octanoyl-ACP:malonyl-[acyl-carrier-protein] C-acyltransferase (decarboxylating) (rxn05392_c), EC 2.3.1.0
   Malonyl-acyl-carrierprotein- + 7-methyl-octanoyl-ACP -> CO2 + ACP + 9-methyl-3-oxo-decanoyl-ACP  (cytosol)
   Genes: (1590_._607_._peg_._1025 or 1590_._607_._peg_._1575) and 1590_._607_._peg_._1571

108. 9-methyl-3-oxo-decanoyl-ACP:NADP+ oxidoreductase (rxn05393_c), EC 1.1.1.0
   NADPH + H+ + 9-methyl-3-oxo-decanoyl-ACP -> NADP + 9-methyl-3-hydroxy-decanoyl-ACP  (cytosol)

109. 9-methyl-3-hydroxy-decanoyl-ACP hydro-lyase (rxn05394_c), EC 4.2.1.0
   9-methyl-3-hydroxy-decanoyl-ACP -> H2O + 9-methyl-trans-dec-2-enoyl-ACP  (cytosol)

110. 9-methyl-trans-dec-2-enoyl-ACP:NAD+ oxidoreductase (A-specific) (rxn05441_c), EC 1.3.1.0
   NADH + H+ + 9-methyl-trans-dec-2-enoyl-ACP -> NAD + 9-methyl-decanoyl-ACP  (cytosol)
   Genes: 1590_._607_._peg_._1565

111. 9-methyl-decanoyl-ACP:malonyl-[acyl-carrier-protein] C-acyltransferase (decarboxylating) (rxn05396_c), EC 2.3.1.0
   Malonyl-acyl-carrierprotein- + 9-methyl-decanoyl-ACP -> CO2 + ACP + 11-methyl-3-oxo-dodecanoyl-ACP  (cytosol)
   Genes: (1590_._607_._peg_._1025 or 1590_._607_._peg_._1575) and 1590_._607_._peg_._1571

112. 11-methyl-3-oxo-dodecanoyl-ACP:NADP+ oxidoreductase (rxn05397_c), EC 1.1.1.0
   NADPH + H+ + 11-methyl-3-oxo-dodecanoyl-ACP -> NADP + 11-methyl-3-hydroxy-dodecanoyl-ACP  (cytosol)

113. 11-methyl-3-hydroxy-dodecanoyl-ACP hydro-lyase (rxn05398_c), EC 4.2.1.0
   11-methyl-3-hydroxy-dodecanoyl-ACP -> H2O + 11-methyl-trans-dodec-2-enoyl-ACP  (cytosol)

114. 11-methyl-trans-dodec-2-enoyl-ACP:NAD+ oxidoreductase (A-specific) (rxn05442_c), EC 1.3.1.0
   NADH + H+ + 11-methyl-trans-dodec-2-enoyl-ACP -> NAD + 11-methyl-dodecanoyl-ACP  (cytosol)
   Genes: 1590_._607_._peg_._1565

115. 11-methyl-dodecanoyl-ACP:malonyl-[acyl-carrier-protein] C-acyltransferase (decarboxylating) (rxn05400_c), EC 2.3.1.0
   Malonyl-acyl-carrierprotein- + 11-methyl-dodecanoyl-ACP -> CO2 + ACP + 13-methyl-3-oxo-tetra-decanoyl-ACP  (cytosol)
   Genes: (1590_._607_._peg_._1025 or 1590_._607_._peg_._1575) and 1590_._607_._peg_._1571

116. 13-methyl-3-oxo-tetra-decanoyl-ACP:NADP+ oxidoreductase (rxn05401_c), EC 1.1.1.0
   NADPH + H+ + 13-methyl-3-oxo-tetra-decanoyl-ACP -> NADP + 13-methyl-3-hydroxy-tetra-decanoyl-ACP  (cytosol)

117. 13-methyl-3-hydroxy-tetra-decanoyl-ACP hydro-lyase (rxn05402_c), EC 4.2.1.0
   13-methyl-3-hydroxy-tetra-decanoyl-ACP -> H2O + 13-methyl-trans-tetra-dec-2-enoyl-ACP  (cytosol)

118. 13-methyl-trans-tetra-dec-2-enoyl-ACP:NAD+ oxidoreductase (A-specific) (rxn05443_c), EC 1.3.1.0
   NADH + H+ + 13-methyl-trans-tetra-dec-2-enoyl-ACP -> NAD + 13-methyl-tetra-decanoyl-ACP  (cytosol)
   Genes: 1590_._607_._peg_._1565

119. 13-methyl-tetra-decanoyl-ACP:malonyl-[acyl-carrier-protein] C-acyltransferase (decarboxylating) (rxn05404_c), EC 2.3.1.0
   Malonyl-acyl-carrierprotein- + 13-methyl-tetra-decanoyl-ACP -> CO2 + ACP + 15-methyl-3-oxo-hexa-decanoyl-ACP  (cytosol)
   Genes: (1590_._607_._peg_._1025 or 1590_._607_._peg_._1575) and 1590_._607_._peg_._1571

120. 15-methyl-3-oxo-hexa-decanoyl-ACP:NADP+ oxidoreductase (rxn05405_c), EC 1.1.1.0
   NADPH + H+ + 15-methyl-3-oxo-hexa-decanoyl-ACP -> NADP + 15-methyl-3-hydroxy-hexa-decanoyl-ACP  (cytosol)

121. 15-methyl-3-hydroxy-hexa-decanoyl-ACP hydro-lyase (rxn05406_c), EC 4.2.1.0
   15-methyl-3-hydroxy-hexa-decanoyl-ACP -> H2O + 15-methyl-trans-hexa-dec-2-enoyl-ACP  (cytosol)

122. 15-methyl-trans-hexa-dec-2-enoyl-ACP:NAD+ oxidoreductase (A-specific) (rxn05444_c), EC 1.3.1.0
   NADH + H+ + 15-methyl-trans-hexa-dec-2-enoyl-ACP -> NAD + 15-methyl-hexa-decanoyl-ACP  (cytosol)
   Genes: 1590_._607_._peg_._1565

123. 4-methyl-3-oxo-hexanoyl-ACP:NADP+ oxidoreductase (rxn05360_c), EC 1.1.1.0
   NADPH + H+ + 4-methyl-3-oxo-hexanoyl-ACP -> NADP + 4-methyl-3-hydroxy-hexanoyl-ACP  (cytosol)

124. 4-methyl-3-hydroxy-hexanoyl-ACP hydro-lyase (rxn05361_c), EC 4.2.1.0
   4-methyl-3-hydroxy-hexanoyl-ACP -> H2O + 4-methyl-trans-hex-2-enoyl-ACP  (cytosol)

125. 4-methyl-trans-hex-2-enoyl-ACP:NAD+ oxidoreductase (A-specific) (rxn05433_c), EC 1.3.1.0
   NADH + H+ + 4-methyl-trans-hex-2-enoyl-ACP -> NAD + 4-methyl-hexanoyl-ACP  (cytosol)
   Genes: 1590_._607_._peg_._1565

126. 4-methyl-hexanoyl-ACP:malonyl-[acyl-carrier-protein] C-acyltransferase (decarboxylating) (rxn05363_c), EC 2.3.1.0
   Malonyl-acyl-carrierprotein- + 4-methyl-hexanoyl-ACP -> CO2 + ACP + 6-methyl-3-oxo-octanoyl-ACP  (cytosol)
   Genes: (1590_._607_._peg_._1025 or 1590_._607_._peg_._1575) and 1590_._607_._peg_._1571

127. 6-methyl-3-oxo-octanoyl-ACP:NADP+ oxidoreductase (rxn05364_c), EC 1.1.1.0
   NADPH + H+ + 6-methyl-3-oxo-octanoyl-ACP -> NADP + 6-methyl-3-hydroxy-octanoyl-ACP  (cytosol)

128. 6-methyl-3-hydroxy-octanoyl-ACP hydro-lyase (rxn05365_c), EC 4.2.1.0
   6-methyl-3-hydroxy-octanoyl-ACP -> H2O + 6-methyl-trans-oct-2-enoyl-ACP  (cytosol)

129. 6-methyl-trans-oct-2-enoyl-ACP:NAD+ oxidoreductase (A-specific) (rxn05434_c), EC 1.3.1.0
   NADH + H+ + 6-methyl-trans-oct-2-enoyl-ACP -> NAD + 6-methyl-octanoyl-ACP  (cytosol)
   Genes: 1590_._607_._peg_._1565

130. 6-methyl-octanoyl-ACP:malonyl-[acyl-carrier-protein] C-acyltransferase (decarboxylating) (rxn05367_c), EC 2.3.1.0
   Malonyl-acyl-carrierprotein- + 6-methyl-octanoyl-ACP -> CO2 + ACP + 8-methyl-3-oxo-decanoyl-ACP  (cytosol)
   Genes: (1590_._607_._peg_._1025 or 1590_._607_._peg_._1575) and 1590_._607_._peg_._1571

131. 8-methyl-3-oxo-decanoyl-ACP:NADP+ oxidoreductase (rxn05368_c), EC 1.1.1.0
   NADPH + H+ + 8-methyl-3-oxo-decanoyl-ACP -> NADP + 8-methyl-3-hydroxy-decanoyl-ACP  (cytosol)

132. 8-methyl-3-hydroxy-decanoyl-ACP hydro-lyase (rxn05369_c), EC 4.2.1.0
   8-methyl-3-hydroxy-decanoyl-ACP -> H2O + 8-methyl-trans-dec-2-enoyl-ACP  (cytosol)

133. 8-methyl-trans-dec-2-enoyl-ACP:NAD+ oxidoreductase (A-specific) (rxn05435_c), EC 1.3.1.0
   NADH + H+ + 8-methyl-trans-dec-2-enoyl-ACP -> NAD + 8-methyl-decanoyl-ACP  (cytosol)
   Genes: 1590_._607_._peg_._1565

134. 8-methyl-decanoyl-ACP:malonyl-[acyl-carrier-protein] C-acyltransferase (decarboxylating) (rxn05371_c), EC 2.3.1.0
   Malonyl-acyl-carrierprotein- + 8-methyl-decanoyl-ACP -> CO2 + ACP + 10-methyl-3-oxo-dodecanoyl-ACP  (cytosol)
   Genes: (1590_._607_._peg_._1025 or 1590_._607_._peg_._1575) and 1590_._607_._peg_._1571

135. 10-methyl-3-oxo-dodecanoyl-ACP:NADP+ oxidoreductase (rxn05372_c), EC 1.1.1.0
   NADPH + H+ + 10-methyl-3-oxo-dodecanoyl-ACP -> NADP + 10-methyl-3-hydroxy-dodecanoyl-ACP  (cytosol)

136. 10-methyl-3-hydroxy-dodecanoyl-ACP hydro-lyase (rxn05373_c), EC 4.2.1.0
   10-methyl-3-hydroxy-dodecanoyl-ACP -> H2O + 10-methyl-trans-dodec-2-enoyl-ACP  (cytosol)

137. 10-methyl-trans-dodec-2-enoyl-ACP:NAD+ oxidoreductase (A-specific) (rxn05436_c), EC 1.3.1.0
   NADH + H+ + 10-methyl-trans-dodec-2-enoyl-ACP -> NAD + 10-methyl-dodecanoyl-ACP  (cytosol)
   Genes: 1590_._607_._peg_._1565

138. 10-methyl-dodecanoyl-ACP:malonyl-[acyl-carrier-protein] C-acyltransferase (decarboxylating) (rxn05375_c), EC 2.3.1.0
   Malonyl-acyl-carrierprotein- + 10-methyl-dodecanoyl-ACP -> CO2 + ACP + 12-methyl-3-oxo-tetra-decanoyl-ACP  (cytosol)
   Genes: (1590_._607_._peg_._1025 or 1590_._607_._peg_._1575) and 1590_._607_._peg_._1571

139. 12-methyl-3-oxo-tetra-decanoyl-ACP:NADP+ oxidoreductase (rxn05376_c), EC 1.1.1.0
   NADPH + H+ + 12-methyl-3-oxo-tetra-decanoyl-ACP -> NADP + 12-methyl-3-hydroxy-tetra-decanoyl-ACP  (cytosol)

140. 12-methyl-3-hydroxy-tetra-decanoyl-ACP hydro-lyase (rxn05377_c), EC 4.2.1.0
   12-methyl-3-hydroxy-tetra-decanoyl-ACP -> H2O + 12-methyl-trans-tetra-dec-2-enoyl-ACP  (cytosol)

141. 12-methyl-trans-tetra-dec-2-enoyl-ACP:NAD+ oxidoreductase (A-specific) (rxn05437_c), EC 1.3.1.0
   NADH + H+ + 12-methyl-trans-tetra-dec-2-enoyl-ACP -> NAD + 12-methyl-tetra-decanoyl-ACP  (cytosol)
   Genes: 1590_._607_._peg_._1565

142. 12-methyl-tetra-decanoyl-ACP:malonyl-[acyl-carrier-protein] C-acyltransferase (decarboxylating) (rxn05379_c), EC 2.3.1.0
   Malonyl-acyl-carrierprotein- + 12-methyl-tetra-decanoyl-ACP -> CO2 + ACP + 14-methyl-3-oxo-hexa-decanoyl-ACP  (cytosol)
   Genes: (1590_._607_._peg_._1025 or 1590_._607_._peg_._1575) and 1590_._607_._peg_._1571